One subsystem of SRR9221997.asm1 (Gibbons-Lab/2021_microbiome_course_data), a genome-scale metabolic model of an organism or community that the file does not name: 3 reactions and 1 gene.
The model file names no subsystems; reactions are grouped by the subsystem or pathway that their identifiers have in BiGG, VMH, KEGG or MetaCyc, so a group may be only a fragment of its pathway.

reaction | equation | compartment | EC | gene rule | PMID
Fatty acid  CoA ligase  hexadecanoate | ATP + Coenzyme A + Hexadecanoate (n-C16:0) -> AMP + Palmitoyl-CoA (n-C16:0CoA) + Diphosphate | cytosol | 6.2.1.3 | k141_106_10 | -
Fatty acid  CoA ligase  hexadecenoate | ATP + Coenzyme A + Hexadecenoate (n-C16:1) -> AMP + Hexadecenoyl-CoA (n-C16:1CoA) + Diphosphate | cytosol | - | k141_106_10 | -
Fatty acid  CoA ligase  octadecenoate | ATP + Coenzyme A + Octadecenoate (n-C18:1) -> AMP + Octadecenoyl-CoA (n-C18:1CoA) + Diphosphate | cytosol | - | k141_106_10 | -

Subsystem: Fatty acid activation